Triacylglycerol Metabolism TG(10:0/18:0/29:0) (SMP0007023, PW007881)

Organism: Saccharomyces cerevisiae
Category: Metabolite Pathway / Metabolic

Description
A triglyceride (TG, triacylglycerol, TAG, or triacylglyceride) is an ester derived from glycerol and three fatty acids. The biosynthesis of triacylglycerol is localized to the endoplasmic reticulum membrane and starts with glycerol 3-phosphate reacting with acyl-CoA through a glycerol-3-phosphate O-acyltransferase resulting in the release of lysophosphatidic acid (LPA). This, in turn, reacts with an acyl-CoA through a lipase complex resulting in the release of CoA and phosphatidic acid. Phosphatidic acid reacts with water through a phosphatidic acid phosphohydrolase 1 resulting in the release of a phosphate and a diacylglycerol. This reaction can be reversed through a CTP-dependent diacylglycerol kinase. The diacylglycerol reacts in the endoplasmic reticulum with an acyl-CoA through a diacylglycerol O-acyltransferase resulting in the release of coenzyme A and a triacylglycerol. Triacylglycerol metabolism begins with a reaction with water through lipase resulting in the release of a fatty acid, hydrogen ion, and a diacylglycerol. Diacylglycerol then reacts with a lipase 3 resulting in the release of a fatty acid and a monoacylglycerol. Monoacylglycerol reacts with monoglyceride lipase resulting in the release of a fatty acid in glycerol.

Reactions
1. long-chain fatty acyl-CoA + Glycerol 3-phosphate => Coenzyme A + LPA(10:0/0:0); catalysed by Glycerol-3-phosphate O-acyltransferase (GPT2, SCT1); EC 2.3.1.15,2.3.1.42
2. LPA(10:0/0:0) + long-chain fatty acyl-CoA => Coenzyme A + PA(10:0/18:0); catalysed by oleoyl-CoA: lysophosphatidate acyltransferase (LOA1, ALE1, TGL4, SLC1, TGL5); EC 2.3.1.23,2.3.1.51
3. Water + PA(10:0/18:0) => DG(10:0/18:0/0:0) + Phosphate; catalysed by Phosphatidic acid phosphohydrolase 1 (PAH1); EC 3.1.3.4
4. Cytidine triphosphate + DG(10:0/18:0/0:0) => CDP + Hydrogen Ion + PA(10:0/18:0); catalysed by CTP-dependent diacylglycerol kinase 1 (DGK1); EC 2.7.1.174
5. long-chain fatty acyl-CoA + DG(10:0/18:0/0:0) => Coenzyme A + TG(10:0/18:0/29:0); catalysed by Diacylglycerol O-acyltransferase 1 (DGA1); EC 2.3.1.20,2.3.1.22
6. Water + TG(10:0/18:0/29:0) => Hydrogen Ion + Fatty Acid + DG(10:0/18:0/0:0); catalysed by triacylglycerol lipase complex (TGL3, TGL4, TGL5, TGL1, TGL2); EC 3.1.1.13
7. Water + DG(10:0/18:0/0:0) => Palmitic acid + MG(29:0/0:0/0:0) + Hydrogen Ion; catalysed by Lipase 3 (TGL3); EC 3.1.1.3
8. MG(29:0/0:0/0:0) + DG(10:0/18:0/0:0) => TG(10:0/18:0/29:0)
9. Water + MG(29:0/0:0/0:0) => Glycerol + Palmitic acid + Hydrogen Ion; catalysed by Monoglyceride lipase (YJU3); EC 3.1.1.23
10. long-chain fatty acyl-CoA + Glycerol 3-phosphate => Coenzyme A + LPA(10:0/0:0); catalysed by glycerol-3-phosphate O-acyltransferase / dihydroxyacetone phosphate acyltransferase (GPT2); EC 2.3.1.15,2.3.1.42

Proteins
Lipase 3 (TGL3, P40308); Lipase 2 (TGL2, P54857); Lipase 5 (TGL5, Q12043); Lipase 4 (TGL4, P36165); Diacylglycerol O-acyltransferase 1 (DGA1, Q08650); Sterol esterase TGL1 (TGL1, P34163); Monoglyceride lipase (YJU3, P28321); Glycerol-3-phosphate O-acyltransferase 2 (GPT2, P36148); Glycerol-3-phosphate O-acyltransferase 1 (SCT1, P32784); acyl-CoA:lyso-phospholipid acyltransferase (ALE1, Q08548); Probable 1-acyl-sn-glycerol-3-phosphate acyltransferase (SLC1, P33333); Lysophosphatidic acid:oleoyl-CoA acyltransferase 1 (LOA1, Q06508); glycerol-3-phosphate O-acyltransferase / dihydroxyacetone phosphate acyltransferase (GPT2, P36148); CTP-dependent diacylglycerol kinase 1 (DGK1, Q12382); Phosphatidic acid phosphohydrolase 1 (PAH1, P32567)

Metabolites
CDP; Coenzyme A; Cytidine triphosphate; DG(10:0/18:0/0:0); Fatty Acid; Glycerol; Glycerol 3-phosphate; Hydrogen Ion; LPA(10:0/0:0); MG(29:0/0:0/0:0); PA(10:0/18:0); Palmitic acid; Phosphate; TG(10:0/18:0/29:0); Water; long-chain fatty acyl-CoA

References
PMID 10515935, PMID 16916618, PMID 16267052, PMID 22345606, PMID 11544256, PMID 8196765, PMID 24374639, PMID 7608137, PMID 1332308, PMID 9169874, PMID 8972579, PMID 8203164, PMID 8408076, PMID 9169867